Transport, periplasmatic in Escherichia coli 2866450 (part 5 of 6)
Subsystem of AGORA2 Escherichia coli 2866450, a genome-scale metabolic model of Escherichia coli 2866450, version 2.01. It holds 1163 reactions.

775. Menaquinone 8 diffusion extracellular to periplasm (MQN8tex)
   Menaquinone 8 [extracellular space] ⇌ Menaquinone 8 [periplasm]

776. Mn2+ diffusion extracellular to periplasm (MN2tex)
   Mn2+ [extracellular space] ⇌ Mn2+ [periplasm]

777. manganese transport in via proton symport, periplasmatic (MNt2pp)
   proton [periplasm] + Mn2+ [periplasm] → proton [cytosol] + Mn2+ [cytosol]

778. D-Mannitol diffusion extracellular to periplasm (MNLtex)
   D-Mannitol [extracellular space] ⇌ D-Mannitol [periplasm]

779. mannitol transport via PEP:Pyr PTS, periplasmatic (MNLptspp)
   D-Mannitol [periplasm] + Phosphoenolpyruvate [cytosol] → D-Mannitol 1-phosphate [cytosol] + Pyruvate [cytosol]

780. 3-(n-Morpholino)Propanesulfonic Acid diffusion extracellular to periplasm (MOPStex)
   3-(n-Morpholino)Propanesulfonic Acid [extracellular space] ⇌ 3-(n-Morpholino)Propanesulfonic Acid [periplasm]

781. MOPS transport via ABC system, periplasmatic (MOPSabcpp)
   ATP [cytosol] + Water [cytosol] + 3-(n-Morpholino)Propanesulfonic Acid [periplasm] → ADP [cytosol] + proton [cytosol] + 3-(n-Morpholino)Propanesulfonic Acid [cytosol] + hydrogenphosphate [cytosol]

782. Menaquinone 7 secretion, periplasmatic (MQN7tepp)
   Menaquinone 7 [cytosol] → Menaquinone 7 [periplasm]

783. Menaquinone 7 diffusion extracellular to periplasm (MQN7tex)
   Menaquinone 7 [extracellular space] ⇌ Menaquinone 7 [periplasm]

784. Morphine 3-Glucuronide diffusion extracellular to periplasm (MRPHN_3GLCtex)
   Morphine 3-Glucuronide [extracellular space] ⇌ Morphine 3-Glucuronide [periplasm]

785. Glucuronate transport in via proton symport Morphine 3-Glucuronide, periplasmatic (MRPHN_3GLCt2pp)
   proton [periplasm] + Morphine 3-Glucuronide [periplasm] → proton [cytosol] + Morphine 3-Glucuronide [cytosol]

786. Morphine 6-Glucuronide diffusion extracellular to periplasm (MRPHN_6GLCtex)
   Morphine 6-Glucuronide [extracellular space] ⇌ Morphine 6-Glucuronide [periplasm]

787. Glucuronate transport in via proton symport Morphine 6-Glucuronide, periplasmatic (MRPHN_6GLCt2pp)
   proton [periplasm] + Morphine 6-Glucuronide [periplasm] → proton [cytosol] + Morphine 6-Glucuronide [cytosol]

788. beta-glucuronidase reaction product export Morphine, periplasmatic (MRPHNtepp)
   Morphine [cytosol] → Morphine [periplasm]

789. Morphine diffusion extracellular to periplasm (MRPHNtex)
   Morphine [extracellular space] ⇌ Morphine [periplasm]

790. methanesulfonate diffusion extracellular to periplasm (MSO3tex)
   methanesulfonate [extracellular space] ⇌ methanesulfonate [periplasm]

791. methanesulfonate transport via ABC system (periplasm), periplasmatic (MSO3abcpp)
   ATP [cytosol] + Water [cytosol] + methanesulfonate [periplasm] → ADP [cytosol] + proton [cytosol] + methanesulfonate [cytosol] + hydrogenphosphate [cytosol]

792. Transport of Thf, Extracellular , periplasmatic (MTHFTepp)
   5-Methyltetrahydrofolate [cytosol] → 5-Methyltetrahydrofolate [periplasm]

793. Metronidazole Beta-D-Glucuronide diffusion extracellular to periplasm (MTZ_GLCtex)
   Metronidazole Beta-D-Glucuronide [extracellular space] ⇌ Metronidazole Beta-D-Glucuronide [periplasm]

794. Glucuronate transport in via proton symport Metronidazole Beta-D-Glucuronide, periplasmatic (MTZ_GLCt2pp)
   proton [periplasm] + Metronidazole Beta-D-Glucuronide [periplasm] → proton [cytosol] + Metronidazole Beta-D-Glucuronide [cytosol]

795. beta-glucuronidase reaction product export Metronidazole, periplasmatic (MTZtepp)
   Metronidazole [cytosol] → Metronidazole [periplasm]

796. Metronidazole diffusion extracellular to periplasm (MTZtex)
   Metronidazole [extracellular space] ⇌ Metronidazole [periplasm]

797. Sodium diffusion extracellular to periplasm (NA1tex)
   Sodium [extracellular space] ⇌ Sodium [periplasm]

798. Nicotinic acid transport by proton symport reversible, periplasmatic (NACt2rpp)
   proton [cytosol] + Nicotinate [cytosol] ⇌ proton [periplasm] + Nicotinate [periplasm]

799. Nicotinate diffusion extracellular to periplasm (NACtex)
   Nicotinate [extracellular space] ⇌ Nicotinate [periplasm]

800. Sodium Proton Antiporter (H:Na Is 1:1), periplasmatic (NAt3_1pp)
   proton [periplasm] + Sodium [cytosol] ⇌ proton [cytosol] + Sodium [periplasm]

801. Nicotinamide transport by proton symport reversible, periplasmatic (NCAMt2rpp)
   proton [cytosol] + Nicotinamide [cytosol] ⇌ proton [periplasm] + Nicotinamide [periplasm]

802. Nicotinamide diffusion extracellular to periplasm (NCAMtex)
   Nicotinamide [extracellular space] ⇌ Nicotinamide [periplasm]

803. Nitrosochloramphenicol diffusion extracellular to periplasm (NCHLPHNCLtex)
   Nitrosochloramphenicol [extracellular space] ⇌ Nitrosochloramphenicol [periplasm]

804. Transport of Ammonium ion, periplasmatic (NH4tbpp)
   Ammonium [periplasm] ⇌ Ammonium [cytosol]

805. Ammonium diffusion extracellular to periplasm (NH4tex)
   Ammonium [extracellular space] ⇌ Ammonium [periplasm]

806. NMN diffusion extracellular to periplasm (NMNtex)
   NMN [extracellular space] ⇌ NMN [periplasm]

807. NMN permease, periplasmatic (NMNPpp)
   NMN [periplasm] → NMN [cytosol]

808. Nitrite diffusion extracellular to periplasm (NO2tex)
   Nitrite [extracellular space] ⇌ Nitrite [periplasm]

809. nitrite transport in via proton symport, irreversible, periplasmatic (NO2t2pp)
   proton [periplasm] + Nitrite [periplasm] → proton [cytosol] + Nitrite [cytosol]

810. nitrate transport in via nitrite antiport, periplasmatic (NO3t7pp)
   Nitrite [cytosol] + Nitrate [periplasm] → Nitrite [periplasm] + Nitrate [cytosol]

811. Nitrate diffusion extracellular to periplasm (NO3tex)
   Nitrate [extracellular space] ⇌ Nitrate [periplasm]

812. nitrate transport via ABC system, periplasmatic (NO3abcpp), EC 3.6.3.26
   ATP [cytosol] + Water [cytosol] + Nitrate [periplasm] → ADP [cytosol] + proton [cytosol] + Nitrate [cytosol] + hydrogenphosphate [cytosol]

813. nitrate transport in via proton symport, periplasmatic (NO3t2pp)
   proton [periplasm] + Nitrate [periplasm] → proton [cytosol] + Nitrate [cytosol]

814. Nisoldipine (M5) Glucuronide diffusion extracellular to periplasm (NSLDP_M5_GLCtex)
   Nisoldipine (M5) Glucuronide [extracellular space] ⇌ Nisoldipine (M5) Glucuronide [periplasm]

815. Glucuronate transport in via proton symport Nisoldipine (M5) Glucuronide, periplasmatic (NSLDP_M5_GLCt2pp)
   proton [periplasm] + Nisoldipine (M5) Glucuronide [periplasm] → proton [cytosol] + Nisoldipine (M5) Glucuronide [cytosol]

816. beta-glucuronidase reaction product export Nisoldipine (M5), periplasmatic (NSLDP_M5tepp)
   Nisoldipine (M5) [cytosol] → Nisoldipine (M5) [periplasm]

817. Nisoldipine (M5) diffusion extracellular to periplasm (NSLDP_M5tex)
   Nisoldipine (M5) [extracellular space] ⇌ Nisoldipine (M5) [periplasm]

818. Norverapamil Glucuronide diffusion extracellular to periplasm (NVERP_GLCtex)
   Norverapamil Glucuronide [extracellular space] ⇌ Norverapamil Glucuronide [periplasm]

819. Glucuronate transport in via proton symport Norverapamil Glucuronide, periplasmatic (NVERP_GLCt2pp)
   proton [periplasm] + Norverapamil Glucuronide [periplasm] → proton [cytosol] + Norverapamil Glucuronide [cytosol]

820. Norverapamil diffusion extracellular to periplasm (NVERPtex)
   Norverapamil [extracellular space] ⇌ Norverapamil [periplasm]

821. Nitrazepam, Benzalin, Neozepam diffusion extracellular to periplasm (NZPtex)
   Nitrazepam, Benzalin, Neozepam [extracellular space] ⇌ Nitrazepam, Benzalin, Neozepam [periplasm]

822. N-Hydroxylated Phenacetin Glucuronide diffusion extracellular to periplasm (N_OH_PHTN_GLCtex)
   N-Hydroxylated Phenacetin Glucuronide [extracellular space] ⇌ N-Hydroxylated Phenacetin Glucuronide [periplasm]

823. Glucuronate transport in via proton symport N-Hydroxylated Phenacetin Glucuronide, periplasmatic (N_OH_PHTN_GLCt2pp)
   N-Hydroxylated Phenacetin Glucuronide [periplasm] + proton [periplasm] → N-Hydroxylated Phenacetin Glucuronide [cytosol] + proton [cytosol]

824. beta-glucuronidase reaction product export N-Hydroxylated Phenacetin, periplasmatic (N_OH_PHTNtepp)
   N-Hydroxylated Phenacetin [cytosol] → N-Hydroxylated Phenacetin [periplasm]

825. N-Hydroxylated Phenacetin diffusion extracellular to periplasm (N_OH_PHTNtex)
   N-Hydroxylated Phenacetin [extracellular space] ⇌ N-Hydroxylated Phenacetin [periplasm]

826. O2 transport in via diffusion, periplasmatic (O2t5ipp)
   O2 [periplasm] → O2 [cytosol]

827. O2 diffusion extracellular to periplasm (O2tex)
   O2 [extracellular space] ⇌ O2 [periplasm]

828. octadecanoate (n-C18:0) diffusion extracellular to periplasm (OCDCAtex)
   octadecanoate (n-C18:0) [extracellular space] ⇌ octadecanoate (n-C18:0) [periplasm]

829. Octadecanoate transport via proton symport, periplasmatic (OCDCAt2pp)
   proton [periplasm] + octadecanoate (n-C18:0) [periplasm] → proton [cytosol] + octadecanoate (n-C18:0) [cytosol]

830. O-Desmethylepigalantamine Glucuronide diffusion extracellular to periplasm (ODSM_EGLTMN_GLCtex)
   O-Desmethylepigalantamine Glucuronide [extracellular space] ⇌ O-Desmethylepigalantamine Glucuronide [periplasm]

831. Glucuronate transport in via proton symport O-Desmethylepigalantamine Glucuronide, periplasmatic (ODSM_EGLTMN_GLCt2pp)
   proton [periplasm] + O-Desmethylepigalantamine Glucuronide [periplasm] → proton [cytosol] + O-Desmethylepigalantamine Glucuronide [cytosol]

832. beta-glucuronidase reaction product export O-Desmethylepigalantamine, periplasmatic (ODSM_EGLTMNtepp)
   O-Desmethylepigalantamine [cytosol] → O-Desmethylepigalantamine [periplasm]

833. O-Desmethylepigalantamine diffusion extracellular to periplasm (ODSM_EGLTMNtex)
   O-Desmethylepigalantamine [extracellular space] ⇌ O-Desmethylepigalantamine [periplasm]

834. O-Desmethylgalantamine Glucuronide diffusion extracellular to periplasm (ODSM_GLTMN_GLCtex)
   O-Desmethylgalantamine Glucuronide [extracellular space] ⇌ O-Desmethylgalantamine Glucuronide [periplasm]

835. Glucuronate transport in via proton symport O-Desmethylgalantamine Glucuronide, periplasmatic (ODSM_GLTMN_GLCt2pp)
   proton [periplasm] + O-Desmethylgalantamine Glucuronide [periplasm] → proton [cytosol] + O-Desmethylgalantamine Glucuronide [cytosol]

836. beta-glucuronidase reaction product export O-Desmethylgalantamine, periplasmatic (ODSM_GLTMNtepp)
   O-Desmethylgalantamine [cytosol] → O-Desmethylgalantamine [periplasm]

837. O-Desmethylgalantamine diffusion extracellular to periplasm (ODSM_GLTMNtex)
   O-Desmethylgalantamine [extracellular space] ⇌ O-Desmethylgalantamine [periplasm]

838. Etravarine Monohydroxylated Glucuronide (M7) diffusion extracellular to periplasm (OH_ETR_GLCtex)
   Etravarine Monohydroxylated Glucuronide (M7) [extracellular space] ⇌ Etravarine Monohydroxylated Glucuronide (M7) [periplasm]

839. Glucuronate transport in via proton symport Etravarine Monohydroxylated Glucuronide (M7), periplasmatic (OH_ETR_GLCt2pp)
   proton [periplasm] + Etravarine Monohydroxylated Glucuronide (M7) [periplasm] → proton [cytosol] + Etravarine Monohydroxylated Glucuronide (M7) [cytosol]

840. beta-glucuronidase reaction product export Etravarine Monohydroxylated (M1  M2  M3), periplasmatic (OH_ETRtepp)
   Etravarine Monohydroxylated (M1, M2, M3) [cytosol] → Etravarine Monohydroxylated (M1, M2, M3) [periplasm]

841. Etravarine Monohydroxylated (M1, M2, M3) diffusion extracellular to periplasm (OH_ETRtex)
   Etravarine Monohydroxylated (M1, M2, M3) [extracellular space] ⇌ Etravarine Monohydroxylated (M1, M2, M3) [periplasm]

842. Phenobarbital O-Glucuronide diffusion extracellular to periplasm (OH_PBL_GLCtex)
   Phenobarbital O-Glucuronide [extracellular space] ⇌ Phenobarbital O-Glucuronide [periplasm]

843. Glucuronate transport in via proton symport Phenobarbital O-Glucuronide, periplasmatic (OH_PBL_GLCt2pp)
   proton [periplasm] + Phenobarbital O-Glucuronide [periplasm] → proton [cytosol] + Phenobarbital O-Glucuronide [cytosol]

844. beta-glucuronidase reaction product export P-Hydroxyphenobarbital, periplasmatic (OH_PBLtepp)
   P-Hydroxyphenobarbital [cytosol] → P-Hydroxyphenobarbital [periplasm]

845. P-Hydroxyphenobarbital diffusion extracellular to periplasm (OH_PBLtex)
   P-Hydroxyphenobarbital [extracellular space] ⇌ P-Hydroxyphenobarbital [periplasm]

846. Oxalate secretion by diffusion, periplasmatic (OXAtepp)
   oxalate(2-) [cytosol] → oxalate(2-) [periplasm]

847. oxalate(2-) diffusion extracellular to periplasm (OXAtex)
   oxalate(2-) [extracellular space] ⇌ oxalate(2-) [periplasm]

848. phenylacetate diffusion extracellular to periplasm (PACtex)
   phenylacetate [extracellular space] ⇌ phenylacetate [periplasm]

849. phenylacetate transport in via proton symporter, periplasmatic (PACt2rpp)
   proton [periplasm] + phenylacetate [periplasm] ⇌ proton [cytosol] + phenylacetate [cytosol]

850. Lead diffusion extracellular to periplasm (PBtex)
   Lead [extracellular space] ⇌ Lead [periplasm]

851. Lead (Pb+2) ABC transporter, periplasmatic (PBtpp)
   ATP [cytosol] + Water [cytosol] + Lead [cytosol] → ADP [cytosol] + proton [cytosol] + Lead [periplasm] + hydrogenphosphate [cytosol]

852. p-Cresol diffusion extracellular to periplasm (PCRESOLtex)
   p-Cresol [extracellular space] ⇌ p-Cresol [periplasm]

853. p-cresol transport via proton symport, periplasmatic (PCRESOLt2rpp)
   proton [periplasm] + p-Cresol [periplasm] ⇌ proton [cytosol] + p-Cresol [cytosol]

854. Protoheme diffusion extracellular to periplasm (PHEMEtex)
   Protoheme [extracellular space] ⇌ Protoheme [periplasm]

855. Heme transport via ABC system, periplasmatic (HEMEtipp)
   ATP [cytosol] + Water [cytosol] + Protoheme [periplasm] → ADP [cytosol] + proton [cytosol] + Protoheme [cytosol] + hydrogenphosphate [cytosol]

856. L-phenylalanine diffusion extracellular to periplasm (PHE_Ltex)
   L-phenylalanine [extracellular space] ⇌ L-phenylalanine [periplasm]

857. L-phenylalanine transport via proton symport, periplasmatic (PHEt2pp)
   proton [periplasm] + L-phenylalanine [periplasm] → proton [cytosol] + L-phenylalanine [cytosol]

858. Transport of L-Phenylalanine  via Diffusion, periplasmatic (PHEtecpp)
   L-phenylalanine [periplasm] ⇌ L-phenylalanine [cytosol]

859. 3-(3-Hydroxyphenyl)Propionate Glucuronide diffusion extracellular to periplasm (PHPPA_GLCtex)
   3-(3-Hydroxyphenyl)Propionate Glucuronide [extracellular space] ⇌ 3-(3-Hydroxyphenyl)Propionate Glucuronide [periplasm]

860. Glucuronate transport in via proton symport 3-(3-Hydroxyphenyl)Propionate Glucuronide, periplasmatic (PHPPA_GLCt2pp)
   proton [periplasm] + 3-(3-Hydroxyphenyl)Propionate Glucuronide [periplasm] → proton [cytosol] + 3-(3-Hydroxyphenyl)Propionate Glucuronide [cytosol]

861. beta-glucuronidase reaction product export 3-(3-hydroxyphenyl)propionate, periplasmatic (PHPPAtepp)
   p-hydroxyphenylpropionic acid [cytosol] → p-hydroxyphenylpropionic acid [periplasm]

862. p-hydroxyphenylpropionic acid diffusion extracellular to periplasm (PHPPAtex)
   p-hydroxyphenylpropionic acid [extracellular space] ⇌ p-hydroxyphenylpropionic acid [periplasm]

863. Phenacetin Glucuronide diffusion extracellular to periplasm (PHTN_GLCtex)
   Phenacetin Glucuronide [extracellular space] ⇌ Phenacetin Glucuronide [periplasm]

864. Glucuronate transport in via proton symport Phenacetin Glucuronide, periplasmatic (PHTN_GLCt2pp)
   proton [periplasm] + Phenacetin Glucuronide [periplasm] → proton [cytosol] + Phenacetin Glucuronide [cytosol]

865. Pimelate diffusion extracellular to periplasm (PIMEtex)
   Pimelate [extracellular space] ⇌ Pimelate [periplasm]

866. pimelate transport via diffusion, reversible, periplasmatic (PIMEtrpp)
   Pimelate [periplasm] ⇌ Pimelate [cytosol]

867. phosphate transport via ABC system, periplasmatic (PIabcpp)
   ATP [cytosol] + Water [cytosol] + hydrogenphosphate [periplasm] → ADP [cytosol] + proton [cytosol] + 2 hydrogenphosphate [cytosol]

868. PIt6b irreversible, periplasmatic (PIt6bipp)
   proton [periplasm] + hydrogenphosphate [periplasm] → proton [cytosol] + hydrogenphosphate [cytosol]

869. PIt7ir, periplasmatic (PIt7irpp)
   3 Sodium [periplasm] + hydrogenphosphate [periplasm] → 3 Sodium [cytosol] + hydrogenphosphate [cytosol]

870. hydrogenphosphate diffusion extracellular to periplasm (PItex)
   hydrogenphosphate [extracellular space] ⇌ hydrogenphosphate [periplasm]

871. (R)-Pantothenate diffusion extracellular to periplasm (PNTO_Rtex)
   (R)-Pantothenate [extracellular space] ⇌ (R)-Pantothenate [periplasm]

872. Pantothenate sodium symporter, periplasmatic (PNTOt4pp)
   Sodium [periplasm] + (R)-Pantothenate [periplasm] → Sodium [cytosol] + (R)-Pantothenate [cytosol]

873. Propionate transport via proton symport reversible, periplasmatic (PPAt2rpp)
   proton [cytosol] + Propionate [cytosol] ⇌ proton [periplasm] + Propionate [periplasm]

874. propionate diffusion extracellular to periplasm (PPAtex)
   Propionate [extracellular space] ⇌ Propionate [periplasm]

875. Diphosphate exporter, periplasmatic (PPItepp)
   Diphosphate [cytosol] → Diphosphate [periplasm]

876. Diphosphate diffusion extracellular to periplasm (PPItex)
   Diphosphate [extracellular space] ⇌ Diphosphate [periplasm]

877. Phenylpropanoate diffusion extracellular to periplasm (PPPNtex)
   Phenylpropanoate [extracellular space] ⇌ Phenylpropanoate [periplasm]

878. 3-phenylpropionate transport via proton symport, reversible, periplasmatic (PPPNt2rpp)
   proton [periplasm] + Phenylpropanoate [periplasm] ⇌ proton [cytosol] + Phenylpropanoate [cytosol]

879. Probenecid Acyl Beta-D-Glucuronide diffusion extracellular to periplasm (PROB_GLCtex)
   Probenecid Acyl Beta-D-Glucuronide [extracellular space] ⇌ Probenecid Acyl Beta-D-Glucuronide [periplasm]

880. Glucuronate transport in via proton symport Probenecid Acyl Beta-D-Glucuronide, periplasmatic (PROB_GLCt2pp)
   proton [periplasm] + Probenecid Acyl Beta-D-Glucuronide [periplasm] → proton [cytosol] + Probenecid Acyl Beta-D-Glucuronide [cytosol]

881. beta-glucuronidase reaction product export Probenecid, periplasmatic (PROBtepp)
   Probenecid [cytosol] → Probenecid [periplasm]

882. Probenecid diffusion extracellular to periplasm (PROBtex)
   Probenecid [extracellular space] ⇌ Probenecid [periplasm]

883. Prontosil Glucuronide diffusion extracellular to periplasm (PRONT_GLCtex)
   Prontosil Glucuronide [extracellular space] ⇌ Prontosil Glucuronide [periplasm]

884. Glucuronate transport in via proton symport Prontosil Glucuronide, periplasmatic (PRONT_GLCt2pp)
   proton [periplasm] + Prontosil Glucuronide [periplasm] → proton [cytosol] + Prontosil Glucuronide [cytosol]

885. beta-glucuronidase reaction product export Prontosil, periplasmatic (PRONTtepp)
   Prontosil [cytosol] → Prontosil [periplasm]

886. Prontosil diffusion extracellular to periplasm (PRONTtex)
   Prontosil [extracellular space] ⇌ Prontosil [periplasm]

887. Propranolol Glucuronide diffusion extracellular to periplasm (PROPL_GLCtex)
   Propranolol Glucuronide [extracellular space] ⇌ Propranolol Glucuronide [periplasm]

888. Glucuronate transport in via proton symport Propranolol Glucuronide, periplasmatic (PROPL_GLCt2pp)
   proton [periplasm] + Propranolol Glucuronide [periplasm] → proton [cytosol] + Propranolol Glucuronide [cytosol]

889. beta-glucuronidase reaction product export Propranolol, periplasmatic (PROPLtepp)
   Propranolol [cytosol] → Propranolol [periplasm]

890. Propranolol diffusion extracellular to periplasm (PROPLtex)
   Propranolol [extracellular space] ⇌ Propranolol [periplasm]

891. L-proline diffusion extracellular to periplasm (PRO_Ltex)
   L-proline [extracellular space] ⇌ L-proline [periplasm]

892. Transport of Proline via Pat4, periplasmatic (PROPAT4tepp)
   L-proline [periplasm] ⇌ L-proline [cytosol]

893. L-proline transport via ABC system, periplasmatic (PROabcpp)
   ATP [cytosol] + Water [cytosol] + L-proline [periplasm] → ADP [cytosol] + proton [cytosol] + hydrogenphosphate [cytosol] + L-proline [cytosol]

894. L proline transport in via proton symport, periplasmatic (PROt2pp)
   proton [periplasm] + L-proline [periplasm] → proton [cytosol] + L-proline [cytosol]

895. Na+/Proline-L Symporter, periplasmatic (PROt4pp)
   Sodium [periplasm] + L-proline [periplasm] → Sodium [cytosol] + L-proline [cytosol]

896. Paroxetine Mii Glucuronide diffusion extracellular to periplasm (PRX_MII_GLCtex)
   Paroxetine Mii Glucuronide [extracellular space] ⇌ Paroxetine Mii Glucuronide [periplasm]

897. Glucuronate transport in via proton symport Paroxetine Mii Glucuronide, periplasmatic (PRX_MII_GLCt2pp)
   proton [periplasm] + Paroxetine Mii Glucuronide [periplasm] → proton [cytosol] + Paroxetine Mii Glucuronide [cytosol]

898. beta-glucuronidase reaction product export Paroxetine Mii, periplasmatic (PRX_MIItepp)
   Paroxetine Mii [cytosol] → Paroxetine Mii [periplasm]

899. Paroxetine Mii diffusion extracellular to periplasm (PRX_MIItex)
   Paroxetine Mii [extracellular space] ⇌ Paroxetine Mii [periplasm]

900. Paroxetine Mi Glucuronide diffusion extracellular to periplasm (PRX_MI_GLCtex)
   Paroxetine Mi Glucuronide [extracellular space] ⇌ Paroxetine Mi Glucuronide [periplasm]

901. Glucuronate transport in via proton symport Paroxetine Mi Glucuronide, periplasmatic (PRX_MI_GLCt2pp)
   proton [periplasm] + Paroxetine Mi Glucuronide [periplasm] → proton [cytosol] + Paroxetine Mi Glucuronide [cytosol]

902. beta-glucuronidase reaction product export Paroxetine Mi, periplasmatic (PRX_MItepp)
   Paroxetine Mi [cytosol] → Paroxetine Mi [periplasm]

903. Paroxetine Mi diffusion extracellular to periplasm (PRX_MItex)
   Paroxetine Mi [extracellular space] ⇌ Paroxetine Mi [periplasm]

904. pitavastatin-glucuronide diffusion extracellular to periplasm (PTVSTGLUCtex)
   pitavastatin-glucuronide [extracellular space] ⇌ pitavastatin-glucuronide [periplasm]

905. Glucuronate transport in via proton symport pitavastatin-glucuronide, periplasmatic (PTVSTGLUCt2pp)
   proton [periplasm] + pitavastatin-glucuronide [periplasm] → proton [cytosol] + pitavastatin-glucuronide [cytosol]

906. beta-glucuronidase reaction product export pitavastatin, periplasmatic (PTVSTtepp)
   pitavastatin [cytosol] → pitavastatin [periplasm]

907. pitavastatin diffusion extracellular to periplasm (PTVSTtex)
   pitavastatin [extracellular space] ⇌ pitavastatin [periplasm]

908. pravastatin glucuronide diffusion extracellular to periplasm (PVSGLUCtex)
   pravastatin glucuronide [extracellular space] ⇌ pravastatin glucuronide [periplasm]

909. Glucuronate transport in via proton symport pravastatin glucuronide, periplasmatic (PVSGLUCt2pp)
   proton [periplasm] + pravastatin glucuronide [periplasm] → proton [cytosol] + pravastatin glucuronide [cytosol]

910. beta-glucuronidase reaction product export pravastatin, periplasmatic (PVStepp)
   pravastatin [cytosol] → pravastatin [periplasm]

911. pravastatin diffusion extracellular to periplasm (PVStex)
   pravastatin [extracellular space] ⇌ pravastatin [periplasm]

912. Pyridoxamine diffusion extracellular to periplasm (PYDAMtex)
   Pyridoxamine [extracellular space] ⇌ Pyridoxamine [periplasm]

913. Pyridoxamine transport via ECF transporter, periplasmatic (PYDAMabcpp)
   ATP [cytosol] + Water [cytosol] + Pyridoxamine [periplasm] → ADP [cytosol] + proton [cytosol] + hydrogenphosphate [cytosol] + Pyridoxamine [cytosol]

914. Pyridoxine diffusion extracellular to periplasm (PYDXNtex)
   Pyridoxine [extracellular space] ⇌ Pyridoxine [periplasm]

915. Pyridoxine transport via ECF transporter, periplasmatic (PYDXNabcpp)
   ATP [cytosol] + Water [cytosol] + Pyridoxine [periplasm] → ADP [cytosol] + proton [cytosol] + hydrogenphosphate [cytosol] + Pyridoxine [cytosol]

916. Pyridoxal diffusion extracellular to periplasm (PYDXtex)
   Pyridoxal [extracellular space] ⇌ Pyridoxal [periplasm]

917. Pyridoxal transport via ECF transporter, periplasmatic (PYDXabcpp)
   ATP [cytosol] + Water [cytosol] + Pyridoxal [periplasm] → ADP [cytosol] + proton [cytosol] + hydrogenphosphate [cytosol] + Pyridoxal [cytosol]

918. Lactam N-Glucuronide Of R406 diffusion extracellular to periplasm (R406_GLCtex)
   Lactam N-Glucuronide Of R406 [extracellular space] ⇌ Lactam N-Glucuronide Of R406 [periplasm]

919. Glucuronate transport in via proton symport Lactam N-Glucuronide Of R406, periplasmatic (R406_GLCt2pp)
   proton [periplasm] + Lactam N-Glucuronide Of R406 [periplasm] → proton [cytosol] + Lactam N-Glucuronide Of R406 [cytosol]

920. beta-glucuronidase reaction product export R406, periplasmatic (R406tepp)
   R406 [cytosol] → R406 [periplasm]

921. R406 diffusion extracellular to periplasm (R406tex)
   R406 [extracellular space] ⇌ R406 [periplasm]

922. Glucuronide R529 diffusion extracellular to periplasm (R529_GLCtex)
   Glucuronide R529 [extracellular space] ⇌ Glucuronide R529 [periplasm]

923. Glucuronate transport in via proton symport Glucuronide R529, periplasmatic (R529_GLCt2pp)
   proton [periplasm] + Glucuronide R529 [periplasm] → proton [cytosol] + Glucuronide R529 [cytosol]

924. beta-glucuronidase reaction product export R529, periplasmatic (R529tepp)
   R529 [cytosol] → R529 [periplasm]

925. R529 diffusion extracellular to periplasm (R529tex)
   R529 [extracellular space] ⇌ R529 [periplasm]

926. R788 (Fostamatinib) diffusion extracellular to periplasm (R788tex)
   R788 (Fostamatinib) [extracellular space] ⇌ R788 (Fostamatinib) [periplasm]

927. regorafenib-N-?î?Ö-glucuronide diffusion extracellular to periplasm (REGFNB_GLCtex)
   regorafenib-N-ß-glucuronide [extracellular space] ⇌ regorafenib-N-ß-glucuronide [periplasm]

928. Glucuronate transport in via proton symport regorafenib-glucuronide, periplasmatic (REGFNB_GLCt2pp)
   proton [periplasm] + regorafenib-N-ß-glucuronide [periplasm] → proton [cytosol] + regorafenib-N-ß-glucuronide [cytosol]

929. beta-glucuronidase reaction product export regorafenib, periplasmatic (REGFNBtepp)
   Regorafenib [cytosol] → Regorafenib [periplasm]

930. Regorafenib diffusion extracellular to periplasm (REGFNBtex)
   Regorafenib [extracellular space] ⇌ Regorafenib [periplasm]

931. Repaglinide Acyl-Beta-D-Glucuronide diffusion extracellular to periplasm (REP_GLCtex)
   Repaglinide Acyl-Beta-D-Glucuronide [extracellular space] ⇌ Repaglinide Acyl-Beta-D-Glucuronide [periplasm]

932. Glucuronate transport in via proton symport Repaglinide Acyl-Beta-D-Glucuronide, periplasmatic (REP_GLCt2pp)
   proton [periplasm] + Repaglinide Acyl-Beta-D-Glucuronide [periplasm] → proton [cytosol] + Repaglinide Acyl-Beta-D-Glucuronide [cytosol]

933. beta-glucuronidase reaction product export Repaglinide, periplasmatic (REPtepp)
   Repaglinide [cytosol] → Repaglinide [periplasm]

934. Repaglinide diffusion extracellular to periplasm (REPtex)
   Repaglinide [extracellular space] ⇌ Repaglinide [periplasm]

935. Riboflavin diffusion extracellular to periplasm (RIBFLVtex)
   Riboflavin [extracellular space] ⇌ Riboflavin [periplasm]

936. riboflavin transport in via proton symport reversible, periplasmatic (RIBFLVt2rpp)
   proton [periplasm] + Riboflavin [periplasm] ⇌ proton [cytosol] + Riboflavin [cytosol]

937. D-ribose diffusion extracellular to periplasm (RIB_Dtex)
   D-ribose [extracellular space] ⇌ D-ribose [periplasm]

938. D-ribose transport via ABC system, periplasmatic (RIBabcpp), EC 3.6.3.17
   ATP [cytosol] + Water [cytosol] + D-ribose [periplasm] → ADP [cytosol] + proton [cytosol] + hydrogenphosphate [cytosol] + D-ribose [cytosol]

939. D-ribose transport out via ABC system, periplasmatic (RIBABCtepp)
   ATP [cytosol] + Water [cytosol] + D-ribose [cytosol] → ADP [cytosol] + proton [cytosol] + hydrogenphosphate [cytosol] + D-ribose [periplasm]

940. L-Rhamnose diffusion extracellular to periplasm (RMNtex)
   L-Rhamnose [extracellular space] ⇌ L-Rhamnose [periplasm]

941. L-rhamnose transport via proton symport, periplasmatic (RMNt2pp)
   proton [periplasm] + L-Rhamnose [periplasm] ⇌ proton [cytosol] + L-Rhamnose [cytosol]

942. SKF 104557 Carbamyl Glucuronide diffusion extracellular to periplasm (RPN_104557_CB_GLCtex)
   SKF 104557 Carbamyl Glucuronide [extracellular space] ⇌ SKF 104557 Carbamyl Glucuronide [periplasm]

943. Glucuronate transport in via proton symport SKF 104557 Carbamyl Glucuronide, periplasmatic (RPN_104557_CB_GLCt2pp)
   proton [periplasm] + SKF 104557 Carbamyl Glucuronide [periplasm] → proton [cytosol] + SKF 104557 Carbamyl Glucuronide [cytosol]

944. beta-glucuronidase reaction product export SKF 104557  (N-Despropyl Ropinirole), periplasmatic (RPN_104557tepp)
   SKF 104557 (N-Despropyl Ropinirole) [cytosol] → SKF 104557 (N-Despropyl Ropinirole) [periplasm]

945. SKF 104557  (N-Despropyl Ropinirole) diffusion extracellular to periplasm (RPN_104557tex)
   SKF 104557 (N-Despropyl Ropinirole) [extracellular space] ⇌ SKF 104557 (N-Despropyl Ropinirole) [periplasm]

946. SKF 96990 Glucuronide diffusion extracellular to periplasm (RPN_96990_GLCtex)
   SKF 96990 Glucuronide [extracellular space] ⇌ SKF 96990 Glucuronide [periplasm]

947. Glucuronate transport in via proton symport SKF 96990 Glucuronide, periplasmatic (RPN_96990_GLCt2pp)
   proton [periplasm] + SKF 96990 Glucuronide [periplasm] → proton [cytosol] + SKF 96990 Glucuronide [cytosol]

948. beta-glucuronidase reaction product export SKF 96990, periplasmatic (RPN_96990tepp)
   SKF 96990 [cytosol] → SKF 96990 [periplasm]

949. SKF 96990 diffusion extracellular to periplasm (RPN_96990tex)
   SKF 96990 [extracellular space] ⇌ SKF 96990 [periplasm]

950. SKF 89124 Glucuronide diffusion extracellular to periplasm (RPN_OH_GLCtex)
   SKF 89124 Glucuronide [extracellular space] ⇌ SKF 89124 Glucuronide [periplasm]

951. Glucuronate transport in via proton symport SKF 89124 Glucuronide, periplasmatic (RPN_OH_GLCt2pp)
   proton [periplasm] + SKF 89124 Glucuronide [periplasm] → proton [cytosol] + SKF 89124 Glucuronide [cytosol]

952. beta-glucuronidase reaction product export Hydroxy Ropinirole, periplasmatic (RPN_OHtepp)
   Hydroxy Ropinirole [cytosol] → Hydroxy Ropinirole [periplasm]

953. Hydroxy Ropinirole diffusion extracellular to periplasm (RPN_OHtex)
   Hydroxy Ropinirole [extracellular space] ⇌ Hydroxy Ropinirole [periplasm]

954. rosuvastatin-glucuronide diffusion extracellular to periplasm (RSVGLUCtex)
   rosuvastatin-glucuronide [extracellular space] ⇌ rosuvastatin-glucuronide [periplasm]

955. Glucuronate transport in via proton symport rosuvastatin-glucuronide, periplasmatic (RSVGLUCt2pp)
   proton [periplasm] + rosuvastatin-glucuronide [periplasm] → proton [cytosol] + rosuvastatin-glucuronide [cytosol]

956. beta-glucuronidase reaction product export rosuvastatin, periplasmatic (RSVtepp)
   rosuvastatin [cytosol] → rosuvastatin [periplasm]

957. rosuvastatin diffusion extracellular to periplasm (RSVtex)
   rosuvastatin [extracellular space] ⇌ rosuvastatin [periplasm]

958. R-6-Hydroxywarfarin Glucuronate diffusion extracellular to periplasm (R_6OH_WARF_GLCtex)
   R-6-Hydroxywarfarin Glucuronate [extracellular space] ⇌ R-6-Hydroxywarfarin Glucuronate [periplasm]

959. Glucuronate transport in via proton symport R-6-Hydroxywarfarin Glucuronate, periplasmatic (R_6OH_WARF_GLCt2pp)
   R-6-Hydroxywarfarin Glucuronate [periplasm] + proton [periplasm] → R-6-Hydroxywarfarin Glucuronate [cytosol] + proton [cytosol]

960. beta-glucuronidase reaction product export R-6-Hydroxywarfarin, periplasmatic (R_6OH_WARFtepp)
   R-6-Hydroxywarfarin [cytosol] → R-6-Hydroxywarfarin [periplasm]

961. R-6-Hydroxywarfarin diffusion extracellular to periplasm (R_6OH_WARFtex)
   R-6-Hydroxywarfarin [extracellular space] ⇌ R-6-Hydroxywarfarin [periplasm]

962. R-7-Hydroxy Warfarin Glucuronate diffusion extracellular to periplasm (R_7OH_WARF_GLCtex)
   R-7-Hydroxy Warfarin Glucuronate [extracellular space] ⇌ R-7-Hydroxy Warfarin Glucuronate [periplasm]

963. Glucuronate transport in via proton symport R-7-Hydroxy Warfarin Glucuronate, periplasmatic (R_7OH_WARF_GLCt2pp)
   R-7-Hydroxy Warfarin Glucuronate [periplasm] + proton [periplasm] → R-7-Hydroxy Warfarin Glucuronate [cytosol] + proton [cytosol]

964. beta-glucuronidase reaction product export R-7-Hydroxywarfarin, periplasmatic (R_7OH_WARFtepp)
   R-7-Hydroxywarfarin [cytosol] → R-7-Hydroxywarfarin [periplasm]

965. R-7-Hydroxywarfarin diffusion extracellular to periplasm (R_7OH_WARFtex)
   R-7-Hydroxywarfarin [extracellular space] ⇌ R-7-Hydroxywarfarin [periplasm]

966. R-8-Hydroxywarfarin Glucuronate diffusion extracellular to periplasm (R_8OH_WARF_GLCtex)
   R-8-Hydroxywarfarin Glucuronate [extracellular space] ⇌ R-8-Hydroxywarfarin Glucuronate [periplasm]

967. Glucuronate transport in via proton symport R-8-Hydroxywarfarin Glucuronate, periplasmatic (R_8OH_WARF_GLCt2pp)
   R-8-Hydroxywarfarin Glucuronate [periplasm] + proton [periplasm] → R-8-Hydroxywarfarin Glucuronate [cytosol] + proton [cytosol]

968. beta-glucuronidase reaction product export R-8-Hydroxywarfarin, periplasmatic (R_8OH_WARFtepp)
   R-8-Hydroxywarfarin [cytosol] → R-8-Hydroxywarfarin [periplasm]

969. R-8-Hydroxywarfarin diffusion extracellular to periplasm (R_8OH_WARFtex)
   R-8-Hydroxywarfarin [extracellular space] ⇌ R-8-Hydroxywarfarin [periplasm]

970. Salicin diffusion extracellular to periplasm (SALCNtex)
   Salicin [extracellular space] ⇌ Salicin [periplasm]

971. salicin transport via PEP:Pyr PTS, periplasmatic (SALCptspp)
   Phosphoenolpyruvate [cytosol] + Salicin [periplasm] → Pyruvate [cytosol] + Salicin 6-phosphate [cytosol]

972. D-glucitol diffusion extracellular to periplasm (SBT_Dtex)
   D-glucitol [extracellular space] ⇌ D-glucitol [periplasm]

973. D sorbitol transport via PEPPyr PTS, periplasmatic (SBTptspp)
   Phosphoenolpyruvate [cytosol] + D-glucitol [periplasm] → Pyruvate [cytosol] + D-Sorbitol 6-phosphate [cytosol]

974. beta-glucuronidase reaction product export Sb-611855 (Intermediate Of M3), periplasmatic (SB_611855tepp)
   Sb-611855 (Intermediate Of M3) [cytosol] → Sb-611855 (Intermediate Of M3) [periplasm]

975. Sb-611855 (Intermediate Of M3) diffusion extracellular to periplasm (SB_611855tex)
   Sb-611855 (Intermediate Of M3) [extracellular space] ⇌ Sb-611855 (Intermediate Of M3) [periplasm]

976. beta-glucuronidase reaction product export Sb_Y (Intermediate Of M4), periplasmatic (SB_Ytepp)
   Sb_Y (Intermediate Of M4) [cytosol] → Sb_Y (Intermediate Of M4) [periplasm]

977. Sb_Y (Intermediate Of M4) diffusion extracellular to periplasm (SB_Ytex)
   Sb_Y (Intermediate Of M4) [extracellular space] ⇌ Sb_Y (Intermediate Of M4) [periplasm]

978. SCH 488128 diffusion extracellular to periplasm (SCH_488128tex)
   SCH 488128 [extracellular space] ⇌ SCH 488128 [periplasm]

979. Glucuronate transport in via proton symport SCH 488128, periplasmatic (SCH_488128t2pp)
   proton [periplasm] + SCH 488128 [periplasm] → proton [cytosol] + SCH 488128 [cytosol]